AGORA2 Enterococcus faecalis TX0012: genome-scale metabolic model of Enterococcus faecalis TX0012 (version 2.01)
AGORA2 reconstructs the metabolism of human-associated microbes: drafts from KBase/ModelSEED refined with the DEMETER pipeline (Heinken et al. 2023, PMID 36658342).

The model has 1563 reactions, 1492 metabolites and 1131 genes. Metabolites by compartment: cytosol 1318, extracellular space 174.

Subsystems (reactions, genes):
- Exchange/demand reaction: 188, 126
- Glycerophospholipid metabolism: 177, 59
- Transport, extracellular: 171, 197
- Fatty acid synthesis: 117, 7
- Nucleotide interconversion: 75, 56
- Cell wall biosynthesis: 61, 43
- Glycolysis/gluconeogenesis: 35, 66
- Xenobiotics metabolism: 34, 33
- Folate metabolism: 27, 30
- Ubiquinone and other terpenoid-quinone biosynthesis: 25, 11
- Pentose phosphate pathway: 25, 35
- Arginine and proline metabolism: 24, 40
- Pyruvate metabolism: 23, 46
- Purine catabolism: 23, 32
- Pyrimidine synthesis: 22, 18
- Pyrimidine catabolism: 20, 23
- Methionine and cysteine metabolism: 19, 31
- Fructose and mannose metabolism: 19, 29
- Peptide metabolism: 18, 2
- Valine, leucine, and isoleucine metabolism: 17, 11
- Pentose and glucuronate interconversions: 17, 23
- Flavonoid, isoflavonoid, and polyphenol metabolism: 17, 16
- Reactions with no subsystem: 16, 17
- NAD metabolism: 16, 18
- Miscellaneous: 15, 22
- Aminosugar metabolism: 14, 22
- Glycine, serine, alanine, and threonine metabolism: 13, 19
- Starch and sucrose metabolism: 13, 25
- Phenylalanine metabolism: 13, 17
- Vitamin B12 metabolism: 12, 2
- Purine synthesis: 11, 13
- Terpenoid backbone biosynthesis: 11, 13
- CoA synthesis: 10, 12
- Glutamate metabolism: 10, 14
- Galactose metabolism: 10, 20
- Thiamine metabolism: 10, 19
- Lysine metabolism: 9, 14
- Propanoate metabolism: 9, 15
- Glyoxylate and dicarboxylate metabolism: 8, 8
- Tyrosine metabolism: 8, 15
- Citric acid cycle: 8, 10
- Alanine and aspartate metabolism: 8, 10
- Vitamin B2 metabolism: 8, 12
- Tryptophan metabolism: 7, 7
- Vitamin B6 metabolism: 7, 11
- Heme synthesis: 7, 1
- Squalene and cholesterol synthesis: 7, 14
- Plant polysaccharide degradation: 6, 5
- Sulfur metabolism: 6, 16
- Sphingolipid metabolism: 6, 12
- Drug metabolism: 6, 7
- Glutathione metabolism: 6, 8
- N-glycan degradation: 6, 11
- Urea cycle: 6, 7
- Beta-alanine metabolism: 5, 10
- Fatty acid oxidation: 5, 10
- O-glycan degradation: 5, 7
- Inositol phosphate metabolism: 5, 5
- Selenoamino acid metabolism: 5, 7
- Benzoate degradation: 4, 4
- Nucleotide salvage pathway: 4, 8
- Nucleotide sugar metabolism: 4, 10
- Cholesterol metabolism: 4, 5
- Vitamin A metabolism: 4, 8
- Zeatin biosynthesis: 3, 3
- Butanoate metabolism: 3, 4
- Biotin metabolism: 3, 7
- Histidine metabolism: 3, 3
- ROS detoxification: 3, 8
- Others: 3, 6
- Cyanoamino acid metabolism: 2, 3
- Aminobenzoate degradation: 2, 4
- Tropane, piperidine and pyridine alkaloid biosynthesis: 2, 1
- Ascorbate and aldarate metabolism: 2, 5
- Atrazine degradation: 2, 4
- C5-branched dibasic acid metabolism: 2, 3
- Vitamin C metabolism: 2, 1
- Bile acid metabolism: 2, 6
- Geraniol degradation: 2, 4
- tRNA Charging: 2, 2
- Lipopolysaccharide biosynthesis: 2, 3
- Histone phosphorylation: 2, 4
- Limonene and pinene degradation: 2, 2
- Unassigned: 2, 9
- Taurine and hypotaurine metabolism: 2, 2
- Carbon fixation pathways in prokaryotes: 1, 1
- Caffeine metabolism: 1, 1
- Toluene degradation: 1, 1
- Nicotine degradation: 1, 1
- Tetrahydrobiopterin metabolism: 1, 1
- Xylene degradation: 1, 1
- Glycosphingolipid metabolism: 1, 3
- Biosynthesis of siderophore group nonribosomal peptides: 1, 2
- Primary amine metabolism: 1, 3
- Chloroalkane and chloroalkene degradation: 1, 1
- Oxidative phosphorylation: 1, 2
- Lipoate metabolism: 1, 2
- CoA catabolism: 1, 1
- Bile acid synthesis: 1, 5